Biosynthesis of cofactors - Candidatus Riesia pediculischaeffi
KEGG pathway rped01240
Organism: Candidatus Riesia pediculischaeffi (Prokaryotes > Bacteria > Enterobacteria > Riesia)
Projected from a reference pathway through KEGG orthologs, so not all of it need apply to this organism.
Only part of this genome's gene assignments is listed here.
Class: Pathway map

Biotin biosynthesis, pimeloyl-ACP/CoA => biotin (module M00123, complete in this genome)
(1) Pimeloyl-[acyl-carrier protein] => 8-Amino-7-oxononanoate. Pimeloyl-[acyl-carrier protein] + L-Alanine <=> 8-Amino-7-oxononanoate + Acyl-carrier protein + CO2 (R10124, EC 2.3.1.47). Catalysed by 8-amino-7-oxononanoate synthase: AOQ87_00150.
(2) New starting compound: Pimeloyl-CoA => 8-Amino-7-oxononanoate. Pimeloyl-CoA + L-Alanine <=> 8-Amino-7-oxononanoate + CoA + CO2 (R03210, EC 2.3.1.47). Catalysed by 8-amino-7-oxononanoate synthase: AOQ87_00150.
(3) 8-Amino-7-oxononanoate => 7,8-Diaminononanoate. Reaction R03231.
(4) 7,8-Diaminononanoate => Dethiobiotin. ATP + 7,8-Diaminononanoate + CO2 <=> ADP + Orthophosphate + Dethiobiotin (R03182, EC 6.3.3.3). Catalysed by dethiobiotin synthetase: AOQ87_00140.
(5) Dethiobiotin => Biotin. Dethiobiotin + Sulfur donor + 2 S-Adenosyl-L-methionine + 2 e- + 2 H+ <=> Biotin + 2 L-Methionine + 2 5'-Deoxyadenosine (R01078, EC 2.8.1.6). Catalysed by biotin synthase: AOQ87_00155.

Further reactions
- L-Glutamate => L-Glutamyl-tRNA(Glu). tRNA(Glu) + L-Glutamate + ATP <=> L-Glutamyl-tRNA(Glu) + Diphosphate + AMP (R05578, EC 6.1.1.17). Catalysed by glutamyl-tRNA synthetase: gltX (AOQ87_00480).
- Malonyl-[acp] methyl ester => 3-Ketoglutaryl-[acp] methyl ester. Malonyl-[acp] methyl ester + Malonyl-[acyl-carrier protein] <=> 3-Ketoglutaryl-[acp] methyl ester + CO2 + Acyl-carrier protein (R10115, EC 2.3.1.41). Catalysed by 3-oxoacyl-[acyl-carrier-protein] synthase I: AOQ87_00435.
- 3-Ketoglutaryl-[acp] methyl ester => 3-Hydroxyglutaryl-[acp] methyl ester. 3-Ketoglutaryl-[acp] methyl ester + NADPH + H+ <=> 3-Hydroxyglutaryl-[acp] methyl ester + NADP+ (R10116, EC 1.1.1.100). Catalysed by 3-oxoacyl-[acyl-carrier protein] reductase: fabG (AOQ87_00910).
- Glutaryl-[acp] methyl ester => 3-Ketopimeloyl-[acp] methyl ester. Glutaryl-[acp] methyl ester + Malonyl-[acyl-carrier protein] <=> 3-Ketopimeloyl-[acp] methyl ester + CO2 + Acyl-carrier protein (R10119, EC 2.3.1.41). Catalysed by 3-oxoacyl-[acyl-carrier-protein] synthase I: AOQ87_00435.
- 3-Ketopimeloyl-[acp] methyl ester => 3-Hydroxypimeloyl-[acp] methyl ester. 3-Ketopimeloyl-[acp] methyl ester + NADPH + H+ <=> 3-Hydroxypimeloyl-[acp] methyl ester + NADP+ (R10120, EC 1.1.1.100). Catalysed by 3-oxoacyl-[acyl-carrier protein] reductase: fabG.
- GTP => 2,5-Diamino-6-(5-phospho-D-ribosylamino)pyrimidin-4(3H)-one. GTP + 4 H2O <=> Formate + 2,5-Diamino-6-(5-phospho-D-ribosylamino)pyrimidin-4(3H)-one + 2 Orthophosphate (R00425, EC 3.5.4.25). Catalysed by GTP cyclohydrolase II: ribA (AOQ87_01365).
- 2,5-Diamino-6-(5-phospho-D-ribosylamino)pyrimidin-4(3H)-one => 5-Amino-6-(5'-phosphoribosylamino)uracil. 2,5-Diamino-6-(5-phospho-D-ribosylamino)pyrimidin-4(3H)-one + H2O <=> 5-Amino-6-(5'-phosphoribosylamino)uracil + Ammonia (R03459, EC 3.5.4.26). Catalysed by diaminohydroxyphosphoribosylaminopyrimidine deaminase / 5-amino-6-(5-phosphoribosylamino)uracil reductase: ribD (AOQ87_01870).
- 5-Amino-6-(5'-phosphoribosylamino)uracil => 5-Amino-6-(5'-phospho-D-ribitylamino)uracil. 5-Amino-6-(5'-phospho-D-ribitylamino)uracil + NADP+ <=> 5-Amino-6-(5'-phosphoribosylamino)uracil + NADPH + H+ (R03458, EC 1.1.1.193). Catalysed by diaminohydroxyphosphoribosylaminopyrimidine deaminase / 5-amino-6-(5-phosphoribosylamino)uracil reductase: ribD.
- D-Ribulose 5-phosphate => L-3,4-Dihydroxybutan-2-one 4-phosphate. D-Ribulose 5-phosphate <=> L-3,4-Dihydroxybutan-2-one 4-phosphate + Formate (R07281, EC 4.1.99.12). Catalysed by 3,4-dihydroxy 2-butanone 4-phosphate synthase: ribB (AOQ87_00980).
- 5-Amino-6-(1-D-ribitylamino)uracil + L-3,4-Dihydroxybutan-2-one 4-phosphate => 6,7-Dimethyl-8-(D-ribityl)lumazine. 5-Amino-6-(1-D-ribitylamino)uracil + L-3,4-Dihydroxybutan-2-one 4-phosphate <=> 6,7-Dimethyl-8-(D-ribityl)lumazine + 2 H2O + Orthophosphate (R04457, EC 2.5.1.78). Catalysed by 6,7-dimethyl-8-ribityllumazine synthase: ribH (AOQ87_01875).
- Demethylmenaquinol => Menaquinol. Demethylmenaquinol + S-Adenosyl-L-methionine <=> Menaquinol + S-Adenosyl-L-homocysteine (R09736, EC 2.1.1.163). Catalysed by demethylmenaquinone methyltransferase / 2-methoxy-6-polyprenyl-1,4-benzoquinol methylase: ubiE (AOQ87_00255).
- 2-Methoxy-6-all-trans-polyprenyl-1,4-benzoquinol => 5-Methoxy-2-methyl-3-(all-trans-polyprenyl)benzene-1,4-diol. S-Adenosyl-L-methionine + 2-Methoxy-6-all-trans-polyprenyl-1,4-benzoquinol <=> S-Adenosyl-L-homocysteine + 5-Methoxy-2-methyl-3-(all-trans-polyprenyl)benzene-1,4-diol (R09737, EC 2.1.1.201). Catalysed by demethylmenaquinone methyltransferase / 2-methoxy-6-polyprenyl-1,4-benzoquinol methylase: ubiE.
- 7,8-Dihydroneopterin => 6-(Hydroxymethyl)-7,8-dihydropterin. 7,8-Dihydroneopterin <=> Glycolaldehyde + 6-(Hydroxymethyl)-7,8-dihydropterin (R03504, EC 4.1.2.25). Catalysed by 7,8-dihydroneopterin aldolase/epimerase/oxygenase: AOQ87_00060.
- O-Phospho-4-hydroxy-L-threonine => 2-Amino-3-oxo-4-phosphonooxybutyrate. O-Phospho-4-hydroxy-L-threonine + NAD+ <=> 2-Amino-3-oxo-4-phosphonooxybutyrate + NADH + H+ (R05681, EC 1.1.1.262). Catalysed by 4-hydroxythreonine-4-phosphate dehydrogenase: pdxA (AOQ87_01005).
- 2-Amino-3-oxo-4-phosphonooxybutyrate => 3-Amino-2-oxopropyl phosphate. 2-Amino-3-oxo-4-phosphonooxybutyrate <=> 3-Amino-2-oxopropyl phosphate + CO2 (R07406, EC 1.1.1.262). Catalysed by 4-hydroxythreonine-4-phosphate dehydrogenase: pdxA.
- 3-Methyl-2-oxobutanoic acid => 2-Dehydropantoate. 5,10-Methylenetetrahydrofolate + 3-Methyl-2-oxobutanoic acid + H2O <=> Tetrahydrofolate + 2-Dehydropantoate (R01226, EC 2.1.2.11). Catalysed by 3-methyl-2-oxobutanoate hydroxymethyltransferase: panB (AOQ87_00035).
- 8-Amino-7-(carboxyamino)nonanoate => Dethiobiotin. 8-Amino-7-(carboxyamino)nonanoate + ATP <=> Dethiobiotin + ADP + Orthophosphate (R12934, EC 6.3.3.3). Catalysed by dethiobiotin synthetase: AOQ87_00140.
- AMP => ADP. ATP + AMP <=> 2 ADP (R00127, EC 2.7.4.3). Catalysed by adenylate kinase: AOQ87_01310.
- UTP => CTP. ATP + UTP + Ammonia <=> ADP + Orthophosphate + CTP (R00571, EC 6.3.4.2). Catalysed by CTP synthase: pyrG (AOQ87_01720).
- UTP => CTP. ATP + UTP + L-Glutamine + H2O <=> ADP + Orthophosphate + CTP + L-Glutamate (R00573, EC 6.3.4.2). Catalysed by CTP synthase: pyrG.
- Chorismate => 4-Amino-4-deoxychorismate. Chorismate + L-Glutamine <=> 4-Amino-4-deoxychorismate + L-Glutamate (R01716, EC 2.6.1.85). Catalysed by para-aminobenzoate synthetase component I: pabB (AOQ87_02185).
- NAD+ => NADP+. ATP + NAD+ <=> ADP + NADP+ (R00104, EC 2.7.1.23). Catalysed by NAD+ kinase: ppnK (AOQ87_01250).

Other genes on the map
- AOQ87_01740: 2-amino-4-hydroxy-6-hydroxymethyldihydropteridine pyrophosphokinase [K00950; EC 2.7.6.3]

Modules complete in this genome
- Biotin biosynthesis, pimeloyl-ACP/CoA => biotin (M00123)
- Pimeloyl-ACP biosynthesis, BioC-BioH pathway, malonyl-ACP => pimeloyl-ACP (M00572)
